Reactions with no subsystem in Cellulophaga algicola (strain DSM 14237 / IC166 / ACAM 630) (part 2 of 6)
Subsystem of Path2Models BMID000000141668, a genome-scale metabolic model of Cellulophaga algicola (strain DSM 14237 / IC166 / ACAM 630). It holds 831 reactions and 580 genes.

135. MNXR57540_i, EC 2.1.1.228
   H(+) + S-adenosyl-L-homocysteine + N1-methylguanine37 in tRNA <-> guanine37 in tRNA + S-adenosyl-L-methionine  (intracellular)
   Genes: MetaCyc_GHJ1_11_MONOMER

136. MNXR37816_i, EC 2.1.1.131
   H(+) + S-adenosyl-L-methionine + cobalt-precorrin-3 <-> S-adenosyl-L-homocysteine + cobalt-precorrin-4  (intracellular)
   Genes: MetaCyc_GHJ1_3_MONOMER

137. S-adenosyl-L-methionine:tRNA 5-methylaminomethyl-2-thiouridine methyltransferase (MNXR59168_i), EC 2.1.1.61
   H(+) + S-adenosyl-L-homocysteine + tRNA containing 5-methylaminomethyl-2-thiouridylate <-> S-adenosyl-L-methionine + a tRNA containing 5-aminomethyl-2-thiouridine  (intracellular)
   Genes: MetaCyc_GHJ1_2686_MONOMER

138. MNXR21572_i, EC 2.1.1.170
   N7-methylguanine527 in 16S rRNA + S-adenosyl-L-homocysteine <-> guanine527 in 16S rRNA + S-adenosyl-L-methionine  (intracellular)
   Genes: MetaCyc_GHJ1_2285_MONOMER

139. MNXR19361_i, EC 2.1.1.77
   H(+) + S-adenosyl-L-homocysteine + a protein L-β-isoaspartate α-methyl ester <-> S-adenosyl-L-methionine + a [protein]-L-β-isoaspartate  (intracellular)
   Genes: MetaCyc_GHJ1_4307_MONOMER

140. MNXR23710_i, EC 2.1.1.163
   H(+) + S-adenosyl-L-homocysteine + menaquinol-6 <-> S-adenosyl-L-methionine + demethylmenaquinol-6  (intracellular)
   Genes: MetaCyc_GHJ1_2280_MONOMER

141. MNXR52141_i, EC 2.1.1.-, 2.1.1.163
   S-adenosyl-L-homocysteine + a menaquinone <-> a demethylmenaquinone + S-adenosyl-L-methionine  (intracellular)
   Genes: MetaCyc_GHJ1_2280_MONOMER

142. MNXR6043_i, EC 2.1.1.107
   S-adenosyl-L-homocysteine + precorrin-2(7-) <-> S-adenosyl-L-methionine + precorrin-1(8-)  (intracellular)
   Genes: MetaCyc_GHJ1_1383_MONOMER or MetaCyc_GHJ1_2202_MONOMER

143. S-adenosyl-L-methionine:uroporphyrinogen-III C-methyltransferase (MNXR5475_i), EC 2.1.1.107
   H(+) + S-adenosyl-L-homocysteine + precorrin-1(8-) <-> S-adenosyl-L-methionine + uroporphyrinogen III(8-)  (intracellular)
   Genes: MetaCyc_GHJ1_1962_MONOMER or MetaCyc_GHJ1_1383_MONOMER or MetaCyc_GHJ1_2202_MONOMER

144. MNXR23773_i, EC 2.1.1.163
   H(+) + menaquinol-10 + S-adenosyl-L-homocysteine <-> S-adenosyl-L-methionine + demethylmenaquinol-10  (intracellular)
   Genes: MetaCyc_GHJ1_2280_MONOMER

145. MNXR63732_i, EC 2.5.1.74
   H(+) + diphosphate(3-) + CO(2) + demethylmenaquinol-10 <-> H(+) + all-trans-decaprenyl diphosphate + 1,4-dihydroxy-2-naphthoate  (intracellular)

146. MNXR63733_i, EC 2.5.1.74
   H(+) + diphosphate(3-) + CO(2) + demethylmenaquinol-11 <-> H(+) + all-trans-undecaprenyl diphosphate(3-) + 1,4-dihydroxy-2-naphthoate  (intracellular)

147. MNXR63708_i, EC 2.5.1.74
   H(+) + all-trans-Heptaprenyl diphosphate + 1,4-dihydroxy-2-naphthoate <-> diphosphate(3-) + CO(2) + demethylmenaquinol-7  (intracellular)
   Genes: MetaCyc_GHJ1_3460_MONOMER

148. MNXR62488_i, EC 2.1.1.163
   H(+) + menaquinol-7 + S-adenosyl-L-homocysteine <-> S-adenosyl-L-methionine + demethylmenaquinol-7  (intracellular)
   Genes: MetaCyc_GHJ1_2280_MONOMER

149. MNXR5286_i, EC 2.1.1.107
   H(+) + 2 S-adenosyl-L-homocysteine + precorrin-2(7-) <-> 2 S-adenosyl-L-methionine + uroporphyrinogen III(8-)  (intracellular)
   Genes: MetaCyc_GHJ1_1383_MONOMER or MetaCyc_GHJ1_2202_MONOMER

150. MNXR23702_i, EC 2.1.1.163
   H(+) + menaquinol-9 + S-adenosyl-L-homocysteine <-> S-adenosyl-L-methionine + demethylmenaquinol-9  (intracellular)
   Genes: MetaCyc_GHJ1_2280_MONOMER

151. S-adenosyl-L-methionine:fluoride adenosyltransferase (MNXR8095_i), EC 2.5.1.63
   5'-deoxy-5'-fluoroadenosine + L-methionine zwitterion <-> S-adenosyl-L-methionine + fluoride  (intracellular)

152. MNXR710_i, EC 2.1.1.163
   H(+) + S-adenosyl-L-homocysteine + menaquinol-8 <-> S-adenosyl-L-methionine + 2-demethylmenaquinol-8  (intracellular)
   Genes: MetaCyc_GHJ1_2280_MONOMER

153. MNXR23774_i, EC 2.1.1.163
   H(+) + menaquinol-11 + S-adenosyl-L-homocysteine <-> S-adenosyl-L-methionine + demethylmenaquinol-11  (intracellular)
   Genes: MetaCyc_GHJ1_2280_MONOMER

154. MNXR23778_i, EC 2.1.1.163
   H(+) + menaquinol-13 + S-adenosyl-L-homocysteine <-> S-adenosyl-L-methionine + demethylmenaquinol-13  (intracellular)
   Genes: MetaCyc_GHJ1_2280_MONOMER

155. MNXR23775_i, EC 2.1.1.163
   H(+) + menaquinol-12 + S-adenosyl-L-homocysteine <-> S-adenosyl-L-methionine + demethylmenaquinol-12  (intracellular)
   Genes: MetaCyc_GHJ1_2280_MONOMER

156. MNXR23690_i, EC 2.1.1.163
   H(+) + menaquinone-7 + S-adenosyl-L-homocysteine <-> demethylmenaquinone-7 + S-adenosyl-L-methionine  (intracellular)

157. MNXR21575_i, EC 2.1.1.192
   2 S-adenosyl-L-methionine + adenine2503 in 23S rRNA <-> 2-methyladenine2503 in 23S rRNA + S-adenosyl-L-homocysteine + 5'-deoxyadenosine + L-methionine zwitterion  (intracellular)
   Genes: MetaCyc_GHJ1_2222_MONOMER

158. MNXR62389_i, EC 2.1.1.197
   S-adenosyl-L-homocysteine + malonyl-CoA methyl ester <-> S-adenosyl-L-methionine + malonyl-CoA  (intracellular)

159. MNXR63788_i, EC 2.3.1.41
   H(+) + a palmitoyl-[acp] + malonyl-CoA <-> a 3-oxo-stearoyl-[acp] + CoA + CO(2)  (intracellular)
   Genes: MetaCyc_GHJ1_735_MONOMER or MetaCyc_GHJ1_1118_MONOMER or MetaCyc_GHJ1_1298_MONOMER or MetaCyc_GHJ1_2452_MONOMER or MetaCyc_GHJ1_3903_MONOMER

160. RXN3O-1803
   a palmitoyl-[acp] + a malonyl-[acp] <-> a 3-oxo-stearoyl-[acp] + CO(2) + holo-[acyl-carrier protein]  (intracellular)

161. MNXR23932_i, EC 1.1.1.100
   H(+) + a 3-oxo-stearoyl-[acp] + NADPH <-> a (R)-3-hydroxystearoyl-[acp] + NADP(+)  (intracellular)

162. MNXR23933_i, EC 4.2.1.59
   a trans-octadec-2-enoyl-[acp] + H2O <-> a (R)-3-hydroxystearoyl-[acp]  (intracellular)
   Genes: MetaCyc_GHJ1_3902_MONOMER or MetaCyc_GHJ1_4226_MONOMER

163. MNXR13278_i, EC 1.2.1.-, 1.2.1.22
   H2O + NADP(+) + (S)-lactaldehyde <-> 2 H(+) + (S)-lactate + NADPH  (intracellular)

164. 5,6,7,8-tetrahydropteridine:NADP+ oxidoreductase (MNXR7654_i), EC 1.5.1.34
   H(+) + 6,7-dihydropteridine + NADPH <-> 5,6,7,8-tetrahydropteridine + NADP(+)  (intracellular)
   Genes: MetaCyc_GHJ1_4032_MONOMER

165. MNXR9994_i, EC 1.1.1.201
   H(+) + 3alpha,12alpha-dihydroxy-7-oxo-5beta-cholanate + NADPH <-> 7-epicholate + NADP(+)  (intracellular)

166. 12beta-hydroxysteroid:NADP+ 12-oxidoreductase (MNXR6898_i), EC 1.1.1.238
   H(+) + 3alpha,7alpha-dihydroxy-12-oxo-5beta-cholanate + NADPH <-> 3alpha,7alpha,12beta-trihydroxy-5beta-cholanate + NADP(+)  (intracellular)

167. MNXR62516_i, EC 1.2.1.-
   H(+) + H(+) + apo-4'-lycopenoate + NADPH <-> apo-4'-lycopenal + H2O + NADP(+)  (intracellular)
   Genes: MetaCyc_GHJ1_424_MONOMER or MetaCyc_GHJ1_1449_MONOMER or MetaCyc_GHJ1_3717_MONOMER

168. 3alpha,7alpha,12alpha-trihydroxy-5beta-cholanate:NADP+ 12-oxidoreductase (MNXR7088_i), EC 1.1.1.176
   H(+) + 3alpha,7alpha-dihydroxy-12-oxo-5beta-cholanate + NADPH <-> cholate + NADP(+)  (intracellular)

169. MNXR21502_i, EC 1.1.1.-
   H(+) + NADH(2-) + 3-dehydrocholate <-> cholate + NAD(+)  (intracellular)

170. 3alpha,7alpha,12alpha-Trihydroxy-5beta-cholanate:NAD+ 7-oxidoreductase (MNXR6858_i), EC 1.1.1.159
   H(+) + NADH(2-) + 3alpha,12alpha-dihydroxy-7-oxo-5beta-cholanate <-> cholate + NAD(+)  (intracellular)
   Genes: MetaCyc_GHJ1_72_MONOMER

171. L-Histidinol:NAD+ oxidoreductase (MNXR2968_i), EC 1.1.1.23
   3 H(+) + 2 NADH(2-) + L-histidine zwitterion <-> L-histidinol(1+) + H2O + 2 NAD(+)  (intracellular)
   Genes: Celal_4157 or MetaCyc_GHJ1_4216_MONOMER

172. Secondary_alcohol:NAD+ oxidoreductase (MNXR8926_i), EC 1.1.1.1, 1.1.1.-
   H(+) + NADH(2-) + ketone <-> a secondary alcohol + NAD(+)  (intracellular)
   Genes: MetaCyc_GHJ1_4031_MONOMER

173. MNXR22364_i, EC 1.2.1.-
   2 H(+) + NADH(2-) + 3-oxo-24-ethyl-cholest-4-en-26-oate <-> 3-oxo-24-ethyl-26-al-cholest-4-ene + H2O + NAD(+)  (intracellular)

174. MNXR22365_i, EC 1.1.1.-
   H(+) + NADH(2-) + 3-oxo-24-ethyl-26-al-cholest-4-ene <-> 3-oxo-24-ethyl-26-hydroxy-cholest-4-ene + NAD(+)  (intracellular)

175. MNXR22366_i, EC 1.14.13.-
   H(+) + NADH(2-) + 3-oxo-24-ethyl-cholest-4-ene + dioxygen <-> 3-oxo-24-ethyl-26-hydroxy-cholest-4-ene + H2O + NAD(+)  (intracellular)

176. MNXR26379_i, EC 1.17.1.4
   2 H(+) + NADH(2-) + urate <-> 9H-xanthine + H2O + NAD(+)  (intracellular)
   Genes: MetaCyc_GHJ1_4169_MONOMER

177. MNXR62045_i, EC 1.6.5.3
   5 H(+) + NADH(2-) + L-glutamine residue <-> 4 H(+) + an ubiquinol + NAD(+)  (intracellular)
   Genes: MetaCyc_GHJ1_2291_MONOMER or MetaCyc_GHJ1_2292_MONOMER or MetaCyc_GHJ1_2293_MONOMER or MetaCyc_GHJ1_2294_MONOMER or MetaCyc_GHJ1_2295_MONOMER or MetaCyc_GHJ1_1977_MONOMER or MetaCyc_GHJ1_2913_MONOMER

178. MNXR63948_i, EC 1.3.5.2, 1.3.99.11
   (S)-dihydroorotate + L-glutamine residue <-> an ubiquinol + orotate  (intracellular)
   Genes: MetaCyc_GHJ1_351_MONOMER

179. MNXR63940_i, EC 1.7.99.4
   nitrite + H2O + L-glutamine residue <-> an ubiquinol + nitrate  (intracellular)
   Genes: MetaCyc_GHJ1_1934_MONOMER or MetaCyc_GHJ1_3602_MONOMER

180. MNXR61449_i, EC 1.10.2.2
   2 a reduced c-type cytochrome + L-glutamine residue <-> an ubiquinol + 2 ferricytochrome c  (intracellular)

181. MNXR61961_i, EC 1.1.5.2
   beta-D-glucose + L-glutamine residue <-> an ubiquinol + D-glucono-1,5-lactone  (intracellular)

182. MNXR63900_i, EC 1.1.5.3
   L-glutamine residue + sn-glycerol 3-phosphate(2-) <-> an ubiquinol + glycerone phosphate  (intracellular)

183. MNXR62394_i, EC 1.2.5.1
   H2O + pyruvate + L-glutamine residue <-> CO(2) + an ubiquinol + acetate  (intracellular)
   Genes: MetaCyc_GHJ1_3001_MONOMER

184. MNXR64189_i, EC 1.3.5.1
   succinate(2-) + L-glutamine residue <-> an ubiquinol + fumarate(2-)  (intracellular)
   Genes: MetaCyc_GHJ1_1621_MONOMER

185. MNXR22505_i, EC 4.3.2.1
   L-canavanine + fumarate(2-) <-> canavaninosuccinate  (intracellular)
   Genes: MetaCyc_GHJ1_980_MONOMER

186. MNXR20784_i, EC 6.3.4.5
   H(+) + canavaninosuccinate + diphosphate(3-) + AMP <-> O-ureidohomoserine + ATP + L-aspartate(1-)  (intracellular)
   Genes: MetaCyc_GHJ1_971_MONOMER

187. MNXR36924_i, EC 3.4.13.21
   an L-amino acid + L-aspartate(1-) <-> a dipetide with aspartate at N-terminal + H2O  (intracellular)
   Genes: MetaCyc_GHJ1_2313_MONOMER

188. N4-(beta-N-Acetyl-D-glucosaminyl)-L-asparagine amidohydrolase (MNXR6612_i), EC 3.5.1.26
   H2O + N(4)-(beta-N-acetyl-D-glucosaminyl)-L-asparagine zwitterion <-> H(+) + N-acetyl-beta-D-glucosaminylamine + L-aspartate(1-)  (intracellular)
   Genes: MetaCyc_GHJ1_2077_MONOMER

189. MNXR52112_i, EC 1.3.5.4
   succinate(2-) + a menaquinone <-> a menaquinol + fumarate(2-)  (intracellular)
   Genes: MetaCyc_GHJ1_440_MONOMER or MetaCyc_GHJ1_3148_MONOMER

190. MNXR52452_i, EC 1.1.5.4
   a menaquinol + oxaloacetate <-> a menaquinone + (S)-malate  (intracellular)
   Genes: MetaCyc_GHJ1_527_MONOMER

191. MNXR62553_i, EC 1.7.5.2
   H2O + dinitrogen oxide + a menaquinone <-> 2 nitric oxide + a menaquinol  (intracellular)
   Genes: MetaCyc_GHJ1_3989_MONOMER

192. MNXR63934_i, EC 1.3.5.3
   protoporphyrinogen(2-) + 3 a menaquinone <-> 3 a menaquinol + Protoporphyrin  (intracellular)

193. MNXR22275_i, EC 1.7.9.-
   H2O + 2 an oxidized pseudoazurin + dinitrogen oxide <-> 2 H(+) + a reduced pseudoazurin + 2 nitric oxide  (intracellular)
   Genes: MetaCyc_GHJ1_3989_MONOMER

194. MNXR62050_i, EC 1.7.2.5
   H2O + 2 ferricytochrome c + dinitrogen oxide <-> 2 H(+) + 2 a reduced c-type cytochrome + 2 nitric oxide  (intracellular)
   Genes: MetaCyc_GHJ1_3989_MONOMER

195. MNXR61915_i, EC 1.11.1.5
   2 H2O + 2 ferricytochrome c <-> 2 a reduced c-type cytochrome + hydrogen peroxide  (intracellular)
   Genes: MetaCyc_GHJ1_3217_MONOMER or MetaCyc_GHJ1_3531_MONOMER or MetaCyc_GHJ1_3683_MONOMER or MetaCyc_GHJ1_4134_MONOMER

196. MNXR64192_i, EC 1.8.2.1
   H2O + 2 ferricytochrome c + HSO(3)(-) <-> 2 a reduced c-type cytochrome + sulfate  (intracellular)
   Genes: MetaCyc_GHJ1_4286_MONOMER

197. MNXR61920_i, EC 1.1.2.4
   2 H(+) + 2 a reduced c-type cytochrome + pyruvate <-> 2 ferricytochrome c + (R)-lactate  (intracellular)
   Genes: MetaCyc_GHJ1_3865_MONOMER

198. MNXR62554_i, EC 1.7.2.4
   H2O + 2 ferricytochrome c + dinitrogen <-> 2 H(+) + 2 a reduced c-type cytochrome + dinitrogen oxide  (intracellular)
   Genes: MetaCyc_GHJ1_3209_MONOMER

199. MNXR63083_i, EC 1.7.2.-
   3 H(+) + a reduced c-type cytochrome + nitric oxide <-> ferricytochrome c + hydroxylamine  (intracellular)

200. MNXR62051_i, EC 1.7.2.1
   H2O + nitric oxide + ferricytochrome c <-> 2 H(+) + nitrite + a reduced c-type cytochrome  (intracellular)

201. MNXR61914_i, EC 1.9.3.1
   2 H2O + 4 ferricytochrome c <-> 4 a reduced c-type cytochrome + dioxygen  (intracellular)
   Genes: MetaCyc_GHJ1_2094_MONOMER or MetaCyc_GHJ1_2111_MONOMER or MetaCyc_GHJ1_2112_MONOMER or MetaCyc_GHJ1_1972_MONOMER

202. MNXR57632_i, EC 1.13.99.1
   H(+) + H2O + D-glucuronate <-> myo-inositol + dioxygen  (intracellular)
   Genes: MetaCyc_GHJ1_460_MONOMER

203. MNXR19333_i, EC 1.13.12.16
   nitroethane + dioxygen <-> nitrite + acetaldehyde + MNXM9214_i  (intracellular)
   Genes: MetaCyc_GHJ1_1233_MONOMER or MetaCyc_GHJ1_2687_MONOMER

204. MNXR1047_i, EC 1.11.1.6
   2 H2O + acetaldehyde <-> hydrogen peroxide + ethanol  (intracellular)
   Genes: MetaCyc_GHJ1_1192_MONOMER or MetaCyc_GHJ1_3064_MONOMER or MetaCyc_GHJ1_3631_MONOMER

205. MNXR23435_i, EC 3.1.3.1
   ethanol + phosphate <-> ethyl phosphate(2-) + H2O  (intracellular)
   Genes: MetaCyc_GHJ1_301_MONOMER or MetaCyc_GHJ1_3836_MONOMER

206. MNXR63891_i, EC 4.1.2.5
   2-amino-3-hydroxybutanoic acid <-> glycine + acetaldehyde  (intracellular)
   Genes: MetaCyc_GHJ1_3735_MONOMER

207. fluoroacetaldehyde:L-threonine aldehydetransferase (MNXR8202_i), EC 2.2.1.8
   4-fluoro-L-threonine zwitterion + acetaldehyde <-> L-threonine zwitterion + fluoroacetaldehyde  (intracellular)

208. fluoroacetaldehyde:NAD+ oxidoreductase (MNXR8037_i), EC 1.2.1.69
   H2O + fluoroacetaldehyde + NAD(+) <-> 2 H(+) + NADH(2-) + fluoroacetate  (intracellular)

209. MNXR9877_i, EC 3.6.1.18, 3.6.1.22, 3.6.1.9
   2 H(+) + AMP + NMNH <-> NADH(2-) + H2O  (intracellular)
   Genes: MetaCyc_GHJ1_747_MONOMER

210. glycine:NAD+ oxidoreductase (deaminating) (MNXR7278_i), EC 1.4.1.1, 1.4.1.10
   H2O + glycine + NAD(+) <-> H(+) + NADH(2-) + NH4(+) + glyoxylate  (intracellular)
   Genes: MetaCyc_GHJ1_732_MONOMER or MetaCyc_GHJ1_734_MONOMER

211. MNXR62931_i, EC 1.4.3.19
   H(+) + 2-iminoacetate + H2O <-> NH4(+) + glyoxylate  (intracellular)

212. MNXR61515_i, EC 2.3.2.13
   an alkylamine + a [protein]-L-glutamine <-> NH4(+) + a protein-N5-alkylglutamine  (intracellular)
   Genes: MetaCyc_GHJ1_657_MONOMER or MetaCyc_GHJ1_3485_MONOMER or MetaCyc_GHJ1_3976_MONOMER or MetaCyc_GHJ1_3982_MONOMER or MetaCyc_GHJ1_3985_MONOMER

213. MNXR37222_i, EC 2.5.1.61
   4 H(+) + H2O + 4 porphobilinogen(1-) <-> 4 H(+) + 4 NH4(+) + hydroxymethylbilane  (intracellular)
   Genes: MetaCyc_GHJ1_1665_MONOMER

214. MNXR32575_i, EC 4.2.1.75
   H2O + uroporphyrinogen III(8-) <-> hydroxymethylbilane  (intracellular)
   Genes: MetaCyc_GHJ1_1044_MONOMER

215. MNXR63351_i
   2 H(+) + H2O + dioxygen + 4-Imidazolone-5-propanoate <-> NH4(+) + formate + 4-oxoglutaramate  (intracellular)

216. MNXR22864_i
   H2O + formyl-isoglutamine <-> formate + L-isoglutamine  (intracellular)

217. glycinamide ribonucleotide transformylase (MNXR2552_i), EC 2.1.2.-
   H(+) + N(2)-formyl-N(1)-(5-phospho-D-ribosyl)glycinamide(2-) + ADP + phosphate <-> ATP + formate + N(1)-(5-phospho-D-ribosyl)glycinamide(1-)  (intracellular)
   Genes: MetaCyc_GHJ1_678_MONOMER

218. R09094 (MNXR55423_i)
   H(+) + formate <-> CO(2) + H2  (intracellular)
   Genes: MetaCyc_GHJ1_1374_MONOMER

219. R03758 (MNXR731_i), EC 1.1.1.103
   2 H(+) + L-2-amino-3-oxobutanoate <-> ammonioacetone + CO(2)  (intracellular)

220. 4-(phosphonooxy)threonine:NAD oxidoreductase (MNXR16307_i), EC 1.1.1.262
   NADH(2-) + 3-ammonio-2-oxopropyl phosphate(1-) + CO(2) <-> 4-(phosphonooxy)-L-threonine + NAD(+)  (intracellular)
   Genes: MetaCyc_GHJ1_1363_MONOMER

221. MNXR61443_i, EC 1.1.1.178
   H(+) + NADH(2-) + 2-methylacetoacetyl-CoA(4-) <-> 2-methyl-3-hydroxybutyryl-CoA + NAD(+)  (intracellular)
   Genes: MetaCyc_GHJ1_3745_MONOMER

222. MNXR64201_i, EC 4.2.1.17
   H2O + 2-methylbut-2-enoyl-CoA <-> 2-methyl-3-hydroxybutyryl-CoA  (intracellular)
   Genes: MetaCyc_GHJ1_1327_MONOMER or MetaCyc_GHJ1_1741_MONOMER

223. MNXR61938_i, EC 6.5.1.2
   DNA + NAD(+) + (deoxynucleotides)(m) <-> AMP + beta-nicotinamide D-ribonucleotide + (deoxynucleotides)(m)  (intracellular)
   Genes: MetaCyc_GHJ1_4338_MONOMER

224. MNXR22324_i, EC 1.1.1.35
   H(+) + NADH(2-) + 3,22-dioxochol-4-en-24-oyl-CoA <-> NAD(+) + 22-hydroxy-3-oxochol-4-en-24-oyl-CoA  (intracellular)
   Genes: MetaCyc_GHJ1_108_MONOMER

225. MNXR22323_i, EC 4.2.1.-
   3-oxochol-4,22-dien-24-oyl-CoA + H2O <-> 22-hydroxy-3-oxochol-4-en-24-oyl-CoA  (intracellular)

226. RXN-13909
   q-10-formyldihydrofolate: C20H19N7O7 + NADH(2-) + H(+) <-> 10-formyltetrahydrofolate(2-) + NAD(+)  (intracellular)
   Genes: MetaCyc_GHJ1_4032_MONOMER

227. MNXR62026_i, EC 2.1.2.9
   (6S)-5,6,7,8-tetrahydrofolate + N-formylmethionyl-tRNA(fMet) <-> 10-formyltetrahydrofolate(2-) + L-methionyl-tRNA(fMet)  (intracellular)
   Genes: MetaCyc_GHJ1_3392_MONOMER

228. RXN-13907
   L-phenylalanine + 10-formyltetrahydrofolate(2-) + dioxygen <-> L-tyrosine zwitterion + 10-formyltetrahydrofolate-4a-carbinolamine: C20H21N7O8  (intracellular)
   Genes: MetaCyc_GHJ1_813_MONOMER

229. MNXR26404_i, EC 1.14.18.1
   dioxygen + L-tyrosine zwitterion <-> L-dopaquinone zwitterion + H2O  (intracellular)
   Genes: MetaCyc_GHJ1_3176_MONOMER

230. L-phenylalanine,tetrahydrobiopterin:oxygen oxidoreductase(4-hydroxylating) (MNXR4244_i), EC 1.14.16.1
   5,6,7,8-tetrahydrobiopterin + dioxygen + L-phenylalanine <-> 4a-hydroxytetrahydrobiopterin + L-tyrosine zwitterion  (intracellular)
   Genes: MetaCyc_GHJ1_813_MONOMER

231. MNXR37718_i, EC 4.2.1.96
   4a-hydroxytetrahydrobiopterin <-> H2O + 7,8-dihydrobiopterin  (intracellular)
   Genes: MetaCyc_GHJ1_2963_MONOMER

232. MNXR37719_i, EC 1.5.1.-
   5,6,7,8-tetrahydrobiopterin + NAD(+) <-> H(+) + NADH(2-) + 7,8-dihydrobiopterin  (intracellular)

233. MNXR21331_i, EC 1.1.1.35
   H(+) + NADH(2-) + 4-hydroxybenzoyl-acetyl-CoA <-> 3-(4-hydroxyphenyl)-3-hydroxy-propionyl-CoA + NAD(+)  (intracellular)
   Genes: MetaCyc_GHJ1_108_MONOMER

234. MNXR21330_i, EC 4.2.1.17
   H2O + 4-coumaroyl-CoA <-> 3-(4-hydroxyphenyl)-3-hydroxy-propionyl-CoA  (intracellular)
   Genes: MetaCyc_GHJ1_1327_MONOMER or MetaCyc_GHJ1_1741_MONOMER

235. MNXR62629_i, EC 1.1.1.35
   H(+) + NADH(2-) + 3-oxohexanoyl-CoA <-> (S)-3-hydroxyhexanoyl-CoA + NAD(+)  (intracellular)
   Genes: MetaCyc_GHJ1_108_MONOMER

236. MNXR62610_i, EC 1.1.1.35
   H(+) + NADH(2-) + 3-oxodecanoyl-CoA <-> (S)-3-hydroxydecanoyl-CoA + NAD(+)  (intracellular)
   Genes: MetaCyc_GHJ1_108_MONOMER

237. MNXR22345_i, EC 1.1.1.35
   H(+) + NADH(2-) + 3-[(3aS,4S,5R,7aS)-5-hydroxy-7a-methyl-1-oxo-octahydro-1H-inden-4-yl]-3-oxopropanoyl-CoA <-> NAD(+) + 3-[(3aS,4S,5R,7aS)-5-hydroxy-7a-methyl-1-oxo-octahydro-1H-inden-4-yl]-3-hydroxypropanoyl-CoA  (intracellular)
   Genes: MetaCyc_GHJ1_108_MONOMER

238. MNXR22344_i, EC 4.2.1.-
   H2O + (2E)-3-[(3aS,4S,5R,7aS)-5-hydroxy-7a-methyl-1-oxo-octahydro-1H-inden-4-yl]prop-2-enoyl-CoA <-> 3-[(3aS,4S,5R,7aS)-5-hydroxy-7a-methyl-1-oxo-octahydro-1H-inden-4-yl]-3-hydroxypropanoyl-CoA  (intracellular)

239. MNXR20704_i, EC 1.2.1.3
   H2O + octanal + NAD(+) <-> 2 H(+) + NADH(2-) + octanoate  (intracellular)
   Genes: MetaCyc_GHJ1_424_MONOMER or MetaCyc_GHJ1_1449_MONOMER or MetaCyc_GHJ1_3717_MONOMER

240. MNXR22320_i, EC 1.1.1.35
   H(+) + NADH(2-) + 3,24-dioxocholest-4-en-26-oyl-CoA <-> NAD(+) + 24-hydroxy-3-oxocholest-4-en-26-oyl-CoA  (intracellular)
   Genes: MetaCyc_GHJ1_108_MONOMER

241. MNXR22319_i, EC 4.2.1.-
   H2O + 3-oxocholest-4,24-dien-26-oyl-CoA <-> 24-hydroxy-3-oxocholest-4-en-26-oyl-CoA  (intracellular)

242. MNXR61444_i, EC 1.1.1.211, 1.1.1.35
   H(+) + NADH(2-) + 3-oxo-fatty acyl-CoA(4-) <-> a (3S)-3-hydroxyacyl-CoA + NAD(+)  (intracellular)
   Genes: MetaCyc_GHJ1_108_MONOMER

243. MNXR20609_i, EC 5.1.2.3
   a (3R)-3-hydroxyacyl-CoA <-> a (3S)-3-hydroxyacyl-CoA  (intracellular)
   Genes: MetaCyc_GHJ1_108_MONOMER

244. MNXR20333_i, EC 4.2.1.17, 4.2.1.74
   H2O + a trans-2-enoyl-CoA <-> a (3S)-3-hydroxyacyl-CoA  (intracellular)
   Genes: MetaCyc_GHJ1_1327_MONOMER or MetaCyc_GHJ1_1741_MONOMER

245. MNXR22552_i, EC 1.1.1.-
   NADH(2-) + CO(2) + D-ribulose 5-phosphate(2-) <-> 6-phosphonatooxy-D-gluconate + NAD(+)  (intracellular)

246. MNXR23953_i, EC 1.3.1.9
   H(+) + NADH(2-) + a trans tetradec-2-enoyl-[acp] <-> a myristoyl-[acp] + NAD(+)  (intracellular)
   Genes: MetaCyc_GHJ1_4322_MONOMER

247. MNXR37201_i, EC 2.3.1.-
   holo-[acyl-carrier protein] + Kdo2-lipid A(6-) <-> (KDO)2-(lauroyl)-lipid IVA + a myristoyl-[acp]  (intracellular)
   Genes: MetaCyc_GHJ1_3860_MONOMER

248. MNXR63797_i, EC 2.3.1.41
   H(+) + a myristoyl-[acp] + malonyl-CoA <-> CoA + CO(2) + a 3-oxo-palmitoyl-[acp]  (intracellular)
   Genes: MetaCyc_GHJ1_735_MONOMER or MetaCyc_GHJ1_1118_MONOMER or MetaCyc_GHJ1_1298_MONOMER or MetaCyc_GHJ1_2452_MONOMER or MetaCyc_GHJ1_3903_MONOMER

249. MNXR37885_i, EC 2.3.1.41
   CO(2) + a 3-oxo-palmitoyl-[acp] + holo-[acyl-carrier protein] <-> a myristoyl-[acp] + a malonyl-[acp]  (intracellular)
   Genes: MetaCyc_GHJ1_735_MONOMER or MetaCyc_GHJ1_1118_MONOMER or MetaCyc_GHJ1_1298_MONOMER or MetaCyc_GHJ1_2452_MONOMER or MetaCyc_GHJ1_3903_MONOMER

250. MNXR64084_i, EC 2.3.1.41
   a cis-delta15-C34:1-[acp] + a malonyl-[acp] <-> a cis-delta17-3-oxo-C36:1-[acp] + CO(2) + holo-[acyl-carrier protein]  (intracellular)
   Genes: MetaCyc_GHJ1_735_MONOMER or MetaCyc_GHJ1_1118_MONOMER or MetaCyc_GHJ1_1298_MONOMER or MetaCyc_GHJ1_2452_MONOMER or MetaCyc_GHJ1_3903_MONOMER

251. MNXR64086_i, EC 1.1.1.100
   H(+) + a cis-delta17-3-oxo-C36:1-[acp] + NADPH <-> a cis-delta17-3-hydroxyC36:1-[acp] + NADP(+)  (intracellular)

252. RXN-14050
   1-pyrroline-3-hydroxy-5-carboxylate + NADP(+) + 2 H2O <-> NADPH + H(+) + 4-hydroxy-L-glutamate: C5H8NO5  (intracellular)
   Genes: MetaCyc_GHJ1_2288_MONOMER

253. aldehyde:NADP+ oxidoreductase (MNXR7114_i), EC 1.2.1.4, 1.2.1.5
   H2O + aldehyde + NADP(+) <-> 2 H(+) + NADPH + fatty acid anion  (intracellular)
   Genes: MetaCyc_GHJ1_424_MONOMER or MetaCyc_GHJ1_1449_MONOMER or MetaCyc_GHJ1_3717_MONOMER

254. MNXR54793_i, EC 3.5.1.97
   H2O + an acyl-homoserine lactone <-> homoserinium lactone + fatty acid anion  (intracellular)
   Genes: MetaCyc_GHJ1_3702_MONOMER

255. MNXR62136_i, EC 3.5.1.97
   H2O + N-butyryl-L-homoserine lactone <-> homoserinium lactone + butyrate  (intracellular)
   Genes: MetaCyc_GHJ1_3702_MONOMER

256. MNXR62138_i, EC 3.5.1.97
   H2O + AAI <-> 3-oxooctanoate + homoserinium lactone  (intracellular)
   Genes: MetaCyc_GHJ1_3702_MONOMER

257. MNXR20810_i, EC 3.5.1.97
   H2O + N-(3-oxododecanoyl)homoserine lactone <-> homoserinium lactone + 3-oxododecanoate  (intracellular)
   Genes: MetaCyc_GHJ1_3702_MONOMER

258. MNXR20813_i, EC 3.5.1.97
   H2O + VAI-2 <-> homoserinium lactone + octanoate  (intracellular)

259. MNXR20809_i, EC 3.5.1.97
   H2O + HAI-1 <-> homoserinium lactone + (R)-3-hydroxybutanoate  (intracellular)

260. MNXR62137_i, EC 3.5.1.97
   H2O + N-(3-oxohexanoyl)homoserine lactone <-> 3-oxohexanoate + homoserinium lactone  (intracellular)
   Genes: MetaCyc_GHJ1_3702_MONOMER

261. MNXR2041_i, EC 6.2.1.2, 6.2.1.3
   diphosphate(3-) + AMP + octanoyl-CoA(4-) <-> CoA + ATP + octanoate  (intracellular)

262. Monocarboxylic acid amide amidohydrolase (MNXR35946_i), EC 3.5.1.4
   H2O + monocarboxylic acid amide <-> H(+) + NH4(+) + fatty acid anion  (intracellular)
   Genes: MetaCyc_GHJ1_2468_MONOMER

263. Acid:protein ligase (AMP-forming) (MNXR59249_i), EC 6.2.1.19
   ATP + fatty acid anion + protein polypeptide chain <-> diphosphate(3-) + AMP + an acyl-protein thioester  (intracellular)
   Genes: MetaCyc_GHJ1_1035_MONOMER

264. MNXR63932_i, EC 2.7.7.41
   H(+) + a 1,2-diacylglycerol-3-phosphate + CTP(3-) <-> diphosphate(3-) + a CDP-2,3,4-saturated-diacylglycerol  (intracellular)
   Genes: MetaCyc_GHJ1_2355_MONOMER or MetaCyc_GHJ1_3874_MONOMER

265. MNXR24844_i, EC 2.7.7.72
   ATP + a tRNA precursor + 2 CTP(3-) <-> 3 diphosphate(3-) + a tRNA containing a 3' CCA end  (intracellular)
   Genes: MetaCyc_GHJ1_320_MONOMER

266. MNXR55347_i, EC 6.2.1.3
   diphosphate(3-) + AMP + α-linolenoyl-CoA <-> CoA + ATP + alpha-linolenate  (intracellular)
   Genes: MetaCyc_GHJ1_106_MONOMER

267. MNXR63196_i, EC 6.3.4.19
   2 H(+) + diphosphate(3-) + AMP + a [tRNAIle2]-2-lysidine34 <-> a [tRNAIle2]-cytidine34 + ATP + L-lysinium(1+)  (intracellular)
   Genes: MetaCyc_GHJ1_3696_MONOMER

268. MNXR62726_i, EC 6.2.1.3
   diphosphate(3-) + AMP + eicosapentaenoyl-CoA <-> CoA + all-cis-5,8,11,14,17-icosapentaenoate + ATP  (intracellular)
   Genes: MetaCyc_GHJ1_106_MONOMER

269. MNXR1994_i, EC 6.2.1.3
   caprate + CoA + ATP <-> diphosphate(3-) + AMP + decanoyl-CoA  (intracellular)

270. RXN66-483
   a 2-methyl branched 2,3,4-saturated fatty acid: + CoA + ATP <-> a 2-methyl branched 2,3,4-saturated fatty acyl-CoA: + diphosphate(3-) + AMP  (intracellular)

271. MNXR2015_i, EC 6.2.1.3
   diphosphate(3-) + AMP + linoleoyl-CoA(4-) <-> CoA + linoleate + ATP  (intracellular)
   Genes: MetaCyc_GHJ1_106_MONOMER

272. MNXR64141_i, EC 6.2.1.-
   diphosphate(3-) + AMP + a 3-methyl-branched 2,3,4-saturated fatty acyl-CoA <-> CoA + ATP + a 3-methyl-branched 2,3,4-saturated fatty acid  (intracellular)

273. MNXR22988_i, EC 6.2.1.3
   diphosphate(3-) + AMP + acyl-CoA <-> CoA + ATP + oleate  (intracellular)
   Genes: MetaCyc_GHJ1_106_MONOMER

274. MNXR2010_i, EC 6.2.1.3
   diphosphate(3-) + AMP + oleoyl-CoA(4-) <-> CoA + ATP + oleate  (intracellular)
   Genes: MetaCyc_GHJ1_106_MONOMER

275. MNXR22237_i, EC 3.1.1.1
   H2O + an all-trans-retinyl ester <-> oleate + all-trans-retinol  (intracellular)
   Genes: MetaCyc_GHJ1_1393_MONOMER or MetaCyc_GHJ1_3147_MONOMER or MetaCyc_GHJ1_3453_MONOMER or MetaCyc_GHJ1_3521_MONOMER

276. MNXR55353_i, EC 6.2.1.3
   diphosphate(3-) + (Z)-15-tetracosenoyl-CoA + AMP <-> CoA + ATP + nervonate  (intracellular)
   Genes: MetaCyc_GHJ1_106_MONOMER

277. MNXR64149_i, EC 6.2.1.-
   diphosphate(3-) + AMP + a straight chain 2,3,4-saturated fatty acyl CoA <-> CoA + ATP + a straight chain 2,3,4-saturated fatty acid  (intracellular)

278. MNXR64148_i, EC 1.2.1.-
   H2O + fatty aldehyde + NAD(+) <-> 2 H(+) + NADH(2-) + a straight chain 2,3,4-saturated fatty acid  (intracellular)

279. MNXR23934_i, EC 1.3.1.9
   H(+) + NADH(2-) + a trans-octadec-2-enoyl-[acp] <-> a stearoyl-[acp] + NAD(+)  (intracellular)
   Genes: MetaCyc_GHJ1_4322_MONOMER

280. MNXR61456_i, EC 1.14.19.2
   2 H2O + an oleoyl-[acp] + an oxidized electron acceptor <-> AH2 + dioxygen + a stearoyl-[acp]  (intracellular)
   Genes: MetaCyc_GHJ1_1252_MONOMER

281. MNXR62678_i, EC 1.3.99.-
   3-oxo-23,24-bisnorchol-4-en-22-oyl-CoA + an oxidized electron acceptor <-> 3-oxo-23,24-bisnorchol-4,17(20)-dien-22-oyl-CoA + AH2  (intracellular)

282. MNXR22339_i, EC 4.2.1.-
   3-oxo-23,24-bisnorchol-4,17(20)-dien-22-oyl-CoA + H2O <-> 3-oxo-23,24-bisnorchol-4-en-17-ol-22-oyl-CoA  (intracellular)

283. MNXR62679_i, EC 2.3.1.-
   androstenedione + propanoyl-CoA <-> 3-oxo-23,24-bisnorchol-4-en-17-ol-22-oyl-CoA  (intracellular)

284. MNXR62673_i, EC 1.3.99.-
   3-oxochol-4-en-24-oyl-CoA + an oxidized electron acceptor <-> 3-oxochol-4,22-dien-24-oyl-CoA + AH2  (intracellular)

285. MNXR62671_i, EC 1.3.99.-
   AH2 + 3-oxocholest-4,24-dien-26-oyl-CoA <-> 3-oxocholest-4-en-26-oyl-CoA + an oxidized electron acceptor  (intracellular)

286. MNXR62670_i, EC 6.2.1.3
   2 H(+) + 3-oxocholest-4-en-26-oate + CoA + ATP <-> diphosphate(3-) + AMP + 3-oxocholest-4-en-26-oyl-CoA  (intracellular)
   Genes: MetaCyc_GHJ1_106_MONOMER

287. MNXR20176_i, EC 6.3.4.15
   a biotinylated [BCCP monomer] + diphosphate(3-) + AMP <-> a [biotin-carboxyl-carrier protein monomer] + ATP + biotin  (intracellular)
   Genes: MetaCyc_GHJ1_2359_MONOMER

288. RXN66-480
   phytenate: C20H37O2 + ATP + CoA <-> phytenoyl-CoA: C41H68N7O17P3S + AMP + diphosphate(3-)  (intracellular)
   Genes: MetaCyc_GHJ1_106_MONOMER

289. RXN66-484
   pristanate + CoA + ATP <-> pristanoyl-CoA + diphosphate(3-) + AMP  (intracellular)

290. MNXR22341_i, EC 6.2.1.3
   diphosphate(3-) + AMP + 3-[(3aS,4S,7aS)-7a-methyl-1,5-dioxo-octahydro-1H-inden-4-yl]propanoyl-CoA <-> CoA + ATP + 9,17-dioxo-1,2,3,4,10,19-hexanorandrostan-5-oate  (intracellular)
   Genes: MetaCyc_GHJ1_106_MONOMER